One subsystem of AGORA2 Escherichia coli KTE55, a genome-scale metabolic model of Escherichia coli KTE55, version 2.01: 3 reactions and 2 genes.

reaction | equation | compartment | EC | gene rule | PMID
6, 7-Dihydropteridine Reductase | 6,7-dihydrobiopterin + H+ + NADH -> NAD+ + 5,6,7,8-tetrahydrobiopterin | cytosol | 1.5.1.34 | A1SI_RS18135 | -
GTP Cyclohydrolase I | GTP + H2O -> 7,8-dihydroneopterin 3-triphosphate(4-) + Formate + H+ | cytosol | 3.5.4.16 | 1182662.3.3063_1.peg | -
NADPH:6, 7-Dihydropteridine Oxidoreductase Ec:1.5.1.34 | 6,7-dihydrobiopterin + H+ + NADPH -> NADP+ + 5,6,7,8-tetrahydrobiopterin | cytosol | - | A1SI_RS18135 | -

Subsystem: Tetrahydrobiopterin metabolism